Sulfur cycle - Streptomyces aureoverticillatus
KEGG pathway saov01320
Organism: Streptomyces aureoverticillatus (Prokaryotes > Bacteria > Actinomycetota > Streptomyces)
Genes are placed on KEGG's reference pathway by orthology. The organism may not use every step.
Class: Pathway map

[Assimilatory sulfate reduction, sulfate => H2S (module M00176, complete in this genome)]
Step 1: Sulfate => Adenylyl sulfate. ATP + Sulfate <=> Diphosphate + Adenylyl sulfate (R00529, EC 2.7.7.4). Catalysed by sulfate adenylyltransferase subunit 1: G3H79_07230; sulfate adenylyltransferase subunit 2: cysD (G3H79_07225).
Step 2: Adenylyl sulfate => 3'-Phosphoadenylyl sulfate. ATP + Adenylyl sulfate <=> ADP + 3'-Phosphoadenylyl sulfate (R00509, EC 2.7.1.25). Catalysed by adenylylsulfate kinase: cysC (G3H79_07220).
Step 3: 3'-Phosphoadenylyl sulfate => Sulfite. Thioredoxin + 3'-Phosphoadenylyl sulfate <=> Thioredoxin disulfide + Sulfite + Adenosine 3',5'-bisphosphate (R02021, EC 1.8.4.8). Catalysed by phosphoadenosine phosphosulfate reductase: G3H79_07215.
Step 4: Sulfite => Hydrogen sulfide. Hydrogen sulfide + 6 Oxidized ferredoxin + 3 H2O <=> Sulfite + 6 Reduced ferredoxin + 6 H+ (R00859, EC 1.8.7.1). Catalysed by sulfite reductase (ferredoxin): G3H79_07205.

[Further reactions]
  Hydrogen sulfide => L-Cysteine. O-Acetyl-L-serine + Hydrogen sulfide <=> L-Cysteine + Acetate (R00897, EC 2.5.1.47). Catalysed by cysteine synthase: G3H79_23845, G3H79_25735, G3H79_34140.

[Other genes on the map]
  G3H79_14130: DoxX family protein [K16937; EC 1.8.5.2]
  G3H79_16805: DoxX family protein [K16937; EC 1.8.5.2]
  G3H79_34840: DoxX family membrane protein [K16937; EC 1.8.5.2]

[Modules complete in this genome]
  Assimilatory sulfate reduction, sulfate => H2S (M00176)
